Pathway: Biosynthesis of secondary metabolites - Rhodococcus triatomae (part 2 of 3)
KEGG pathway rtm01110
Organism: Rhodococcus triatomae (Prokaryotes > Bacteria > Actinomycetota > Rhodococcus)
The steps and any description are KEGG's general ones. This genome's genes are matched to them by orthology.

Pantothenate biosynthesis, valine/L-aspartate => pantothenate (module M00119, partly present)
Step 1: L-Valine <=> 3-Methyl-2-oxobutanoic acid. Reaction R01214 (G4H71_01120, G4H71_13960), as in step 5 of module M00019.
Step 2: 3-Methyl-2-oxobutanoic acid <=> 2-Dehydropantoate. 5,10-Methylenetetrahydrofolate + 3-Methyl-2-oxobutanoic acid + H2O <=> Tetrahydrofolate + 2-Dehydropantoate (R01226, EC 2.1.2.11). Catalysed by 3-methyl-2-oxobutanoate hydroxymethyltransferase: panB (G4H71_01210).
Step 3: 2-Dehydropantoate <=> (R)-Pantoate. Reaction R02472. No gene is listed for this step.
Step 4: New starting compound: L-Aspartate <=> beta-Alanine. L-Aspartate <=> beta-Alanine + CO2 (R00489, EC 4.1.1.11, 4.1.1.15). Catalysed by aspartate 1-decarboxylase: G4H71_04190, G4H71_07850; glutamate decarboxylase: G4H71_13880.
Step 5: (R)-Pantoate + beta-Alanine <=> Pantothenate. ATP + (R)-Pantoate + beta-Alanine <=> AMP + Diphosphate + Pantothenate (R02473, EC 6.3.2.1). Catalysed by pantoate--beta-alanine ligase: G4H71_07855.

Phenylalanine biosynthesis, chorismate => phenylpyruvate => phenylalanine (module M00024, partly present)
Step 1: Chorismate <=> Prephenate (R01715, EC 5.4.99.5). Catalysed by chorismate mutase: G4H71_05430.
Step 2: Prephenate <=> Phenylpyruvate. Prephenate <=> Phenylpyruvate + H2O + CO2 (R01373, EC 4.2.1.51). Catalysed by prephenate dehydratase: pheA (G4H71_09280).
Step 3: Phenylpyruvate <=> L-Phenylalanine. L-Phenylalanine + 2-Oxoglutarate <=> Phenylpyruvate + L-Glutamate (R00694, EC 2.6.1.9). Catalysed by histidinol-phosphate aminotransferase: G4H71_00565, G4H71_01255, hisC.

C10-C20 isoprenoid biosynthesis, bacteria (module M00364, partly present)
Step 1: Dimethylallyl diphosphate + Isopentenyl diphosphate <=> Geranyl diphosphate. Dimethylallyl diphosphate + Isopentenyl diphosphate <=> Diphosphate + Geranyl diphosphate (R01658, EC 2.5.1.1). Catalysed by geranylgeranyl diphosphate synthase, type I: G4H71_00935.
Step 2: Geranyl diphosphate + Isopentenyl diphosphate <=> trans,trans-Farnesyl diphosphate. Geranyl diphosphate + Isopentenyl diphosphate <=> Diphosphate + trans,trans-Farnesyl diphosphate (R02003, EC 2.5.1.10). Catalysed by geranylgeranyl diphosphate synthase, type I: G4H71_00935.
Step 3: trans,trans-Farnesyl diphosphate + Isopentenyl diphosphate <=> Geranylgeranyl diphosphate. trans,trans-Farnesyl diphosphate + Isopentenyl diphosphate <=> Diphosphate + Geranylgeranyl diphosphate (R02061, EC 2.5.1.29). Catalysed by geranylgeranyl diphosphate synthase, type I: G4H71_00935.

Ergothioneine biosynthesis, bacteria, histidine => ergothioneine (module M01062, partly present)
Step 1: L-Glutamate + L-Cysteine => gamma-L-Glutamyl-L-cysteine. ATP + L-Glutamate + L-Cysteine <=> ADP + Orthophosphate + gamma-L-Glutamyl-L-cysteine (R00894, EC 6.3.2.2). Catalysed by glutamate---cysteine ligase: egtA (G4H71_04790).
Step 2: New starting compound: L-Histidine => Hercynine. L-Histidine + 3 S-Adenosyl-L-methionine + H+ <=> Hercynine + 3 S-Adenosyl-L-homocysteine (R01169, EC 2.1.1.44). Catalysed by L-histidine Nalpha-methyltransferase: egtD (G4H71_04775).
Step 3: gamma-L-Glutamyl-L-cysteine + Hercynine => gamma-L-Glutamyl-S-(hercyn-2-yl)-L-cysteine S-oxide. Hercynine + gamma-L-Glutamyl-L-cysteine + Oxygen <=> gamma-L-Glutamyl-S-(hercyn-2-yl)-L-cysteine S-oxide + H2O (R11013, EC 1.14.99.50). Catalysed by gamma-glutamyl hercynylcysteine S-oxide synthase: G4H71_04785.
Step 4: gamma-L-Glutamyl-S-(hercyn-2-yl)-L-cysteine S-oxide => S-(Hercyn-2-yl)-L-cysteine S-oxide. gamma-L-Glutamyl-S-(hercyn-2-yl)-L-cysteine S-oxide + H2O <=> S-(Hercyn-2-yl)-L-cysteine S-oxide + L-Glutamate (R11021, EC 3.5.1.118). Catalysed by gamma-glutamyl hercynylcysteine S-oxide hydrolase: egtC (G4H71_04780).
Step 5: S-(Hercyn-2-yl)-L-cysteine S-oxide => Ergothioneine. Reaction R11023. No gene is listed for this step.

Grixazone biosynthesis, aspartate 4-semialdehyde => grixazone B (module M00905, partly present)
Step 1: L-Aspartate 4-semialdehyde => 2-Amino-4,5-dihydroxy-6-oxo-7-(phosphooxy)heptanoate. 2-Amino-4,5-dihydroxy-6-oxo-7-(phosphooxy)heptanoate <=> Glycerone phosphate + L-Aspartate 4-semialdehyde (R10673, EC 4.1.2.56). Catalysed by 2-amino-4,5-dihydroxy-6-oxo-7-(phosphooxy)heptanoate synthase: G4H71_04120.
Step 2: 2-Amino-4,5-dihydroxy-6-oxo-7-(phosphooxy)heptanoate <=> 3-Amino-4-hydroxybenzoate. 2-Amino-4,5-dihydroxy-6-oxo-7-(phosphooxy)heptanoate <=> 3-Amino-4-hydroxybenzoate + Orthophosphate + 2 H2O (R10469, EC 4.1.99.20). Catalysed by 3-amino-4-hydroxybenzoic acid synthase: G4H71_04125.
Step 3: 3-Amino-4-hydroxybenzoate <=> Grixazone B. Reaction R10720. No gene is listed for this step.

Zeaxanthin biosynthesis, lycopene => beta-carotene => zeaxanthin (module M01045, partly present)
Step 1: Lycopene <=> gamma-Carotene (R05341, EC 5.5.1.19). Catalysed by lycopene beta-cyclase: G4H71_21175.
Step 2: gamma-Carotene <=> beta-Carotene (R03824, EC 5.5.1.19). Catalysed by lycopene beta-cyclase: G4H71_21175.
Step 3: beta-Carotene <=> beta-Cryptoxanthin. Reaction R07558. No gene is listed for this step.
Step 4: beta-Cryptoxanthin <=> Zeaxanthin. Reaction R07559. No gene is listed for this step.

Further reactions
- OPC8-CoA <=> trans-2-Enoyl-OPC8-CoA. OPC8-CoA + FAD <=> trans-2-Enoyl-OPC8-CoA + FADH2 (R07888, EC 1.3.3.6). Catalysed by acyl-CoA oxidase: G4H71_15680.
- 3-Oxo-OPC8-CoA <=> OPC6-CoA. OPC6-CoA + Acetyl-CoA <=> CoA + 3-Oxo-OPC8-CoA (R07891, EC 2.3.1.16). Catalysed by acetyl-CoA acyltransferase: G4H71_04545, G4H71_07050, G4H71_07275, G4H71_12110, G4H71_12300, G4H71_13975, G4H71_20460.
- OPC6-CoA <=> trans-2-Enoyl-OPC6-CoA. OPC6-CoA + FAD <=> trans-2-Enoyl-OPC6-CoA + FADH2 (R07892, EC 1.3.3.6). Catalysed by acyl-CoA oxidase: G4H71_15680.
- 3-Oxo-OPC6-CoA <=> OPC4-CoA. OPC4-CoA + Acetyl-CoA <=> CoA + 3-Oxo-OPC6-CoA (R07895, EC 2.3.1.16). Catalysed by acetyl-CoA acyltransferase: G4H71_04545, G4H71_07050, G4H71_07275, G4H71_12110, G4H71_12300, G4H71_13975, G4H71_20460.
- OPC4-CoA <=> trans-2-Enoyl-OPC4-CoA. OPC4-CoA + FAD <=> trans-2-Enoyl-OPC4-CoA + FADH2 (R07896, EC 1.3.3.6). Catalysed by acyl-CoA oxidase: G4H71_15680.
- 3-Oxo-OPC4-CoA <=> (+)-7-Isojasmonic acid CoA. (+)-7-Isojasmonic acid CoA + Acetyl-CoA <=> CoA + 3-Oxo-OPC4-CoA (R07899, EC 2.3.1.16). Catalysed by acetyl-CoA acyltransferase: G4H71_04545, G4H71_07050, G4H71_07275, G4H71_12110, G4H71_12300, G4H71_13975, G4H71_20460.
- Acetyl-CoA <=> Acetoacetyl-CoA. 2 Acetyl-CoA <=> CoA + Acetoacetyl-CoA (R00238, EC 2.3.1.16, 2.3.1.9). Catalysed by acetyl-CoA C-acetyltransferase: G4H71_02410, G4H71_03330, G4H71_04370, G4H71_04545, G4H71_07025, G4H71_07050, G4H71_07275, G4H71_08565, G4H71_10520, G4H71_12155, G4H71_12220, G4H71_12865, G4H71_16520; acetyl-CoA acyltransferase: G4H71_04545, G4H71_07050, G4H71_07275, G4H71_12110, G4H71_12300, G4H71_13975, G4H71_20460.
- 2-Phosphoglycolate <=> Glycolate. 2-Phosphoglycolate + H2O <=> Glycolate + Orthophosphate (R01334, EC 3.1.3.18). Catalysed by phosphoglycolate phosphatase: G4H71_01260.
- Glycolate + Oxygen <=> Glyoxylate + Hydrogen peroxide (R00475, EC 1.1.3.15). Catalysed by glycolate dehydrogenase FAD-linked subunit: G4H71_12875.
- Hydrogen peroxide <=> Oxygen. 2 Hydrogen peroxide <=> Oxygen + 2 H2O (R00009, EC 1.11.1.6). Catalysed by catalase: G4H71_03850, G4H71_04395, G4H71_08330.
- Glyoxylate + L-Glutamate <=> 2-Oxoglutarate + Glycine. Glycine + 2-Oxoglutarate <=> Glyoxylate + L-Glutamate (R00372, EC 2.6.1.-). Catalysed by 2-aminoadipate transaminase: G4H71_17535.
- Glycine <=> L-Serine. 5,10-Methylenetetrahydrofolate + Glycine + H2O <=> Tetrahydrofolate + L-Serine (R00945, EC 2.1.2.1). Catalysed by glycine hydroxymethyltransferase: G4H71_04255.
- Glycine <=> Ammonia. Glycine + Tetrahydrofolate + NAD+ <=> 5,10-Methylenetetrahydrofolate + Ammonia + CO2 + NADH + H+ (R01221, EC 1.4.1.27). Catalysed by glycine cleavage system P protein (glycine dehydrogenase): gcvP (G4H71_22050); dihydrolipoyl dehydrogenase: lpdA (G4H71_14930); glycine cleavage system T protein (aminomethyltransferase): gcvT (G4H71_01125); glycine cleavage system H protein: gcvH (G4H71_22075).
- alpha-D-Sedoheptulopyranose 7-phosphate <=> 2-epi-5-epi-Valiolone. alpha-D-Sedoheptulopyranose 7-phosphate <=> 2-epi-5-epi-Valiolone + Orthophosphate (R10937, EC 4.2.3.152). Catalysed by 2-epi-5-epi-valiolone synthase: G4H71_11885.
- 2-epi-5-epi-Valiolone <=> 2-epi-5-epi-Valiolone 7-phosphate. ATP + 2-epi-5-epi-Valiolone <=> ADP + 2-epi-5-epi-Valiolone 7-phosphate (R11185, EC 2.7.1.188). Catalysed by 2-epi-5-epi-valiolone 7-kinase: G4H71_11930.
- 5-epi-Valiolone 7-phosphate <=> 5-epi-Valiolol 7-phosphate. 5-epi-Valiolone 7-phosphate + NADH + H+ <=> 5-epi-Valiolol 7-phosphate + NAD+ (R11243, EC 1.1.1.-). Catalysed by 2-epi-valiolone-7-phosphate 1-reductase: G4H71_11935.
- 2-Polyprenyl-6-hydroxyphenol <=> 2-Polyprenyl-6-methoxyphenol. 2-Polyprenyl-6-hydroxyphenol + S-Adenosyl-L-methionine <=> 2-Polyprenyl-6-methoxyphenol + S-Adenosyl-L-homocysteine (R08769, EC 2.1.1.222). Catalysed by 2-polyprenyl-6-hydroxyphenyl methylase / 3-demethylubiquinone-9 3-methyltransferase: ubiG (G4H71_12450).
- 2-Methoxy-6-all-trans-polyprenyl-1,4-benzoquinol <=> 5-Methoxy-2-methyl-3-(all-trans-polyprenyl)benzene-1,4-diol. S-Adenosyl-L-methionine + 2-Methoxy-6-all-trans-polyprenyl-1,4-benzoquinol <=> S-Adenosyl-L-homocysteine + 5-Methoxy-2-methyl-3-(all-trans-polyprenyl)benzene-1,4-diol (R09737, EC 2.1.1.201). Catalysed by demethylmenaquinone methyltransferase / 2-methoxy-6-polyprenyl-1,4-benzoquinol methylase: G4H71_15925.
- 3-Demethylubiquinol <=> Ubiquinol. S-Adenosyl-L-methionine + 3-Demethylubiquinol <=> S-Adenosyl-L-homocysteine + Ubiquinol (R12657, EC 2.1.1.64). Catalysed by 2-polyprenyl-6-hydroxyphenyl methylase / 3-demethylubiquinone-9 3-methyltransferase: ubiG.
- D-Fructose 6-phosphate <=> D-Mannose 6-phosphate. D-Mannose 6-phosphate <=> D-Fructose 6-phosphate (R00772, EC 5.3.1.8). Catalysed by mannose-6-phosphate isomerase: manA (G4H71_17795).
- D-Mannose 6-phosphate <=> D-Mannose 1-phosphate (R01818, EC 5.4.2.8). Catalysed by phosphomannomutase: G4H71_17495, G4H71_17785.
- D-Mannose 1-phosphate <=> GDP-mannose. GTP + D-Mannose 1-phosphate <=> Diphosphate + GDP-mannose (R00885, EC 2.7.7.13). Catalysed by mannose-1-phosphate guanylyltransferase: G4H71_17730.
- Anthraniloyl-CoA <=> 2-Methylquinolin-4-ol. Anthraniloyl-CoA + 2 Malonyl-CoA <=> 2-Methylquinolin-4-ol + 3 CO2 + 3 CoA (R12049, EC 2.3.1.-). Catalysed by acyl carrier protein: G4H71_01315, G4H71_14590.
- Indoleglycerol phosphate <=> Indole. Indoleglycerol phosphate <=> Indole + D-Glyceraldehyde 3-phosphate (R02340, EC 4.2.1.20). Catalysed by tryptophan synthase alpha chain: G4H71_00480; tryptophan synthase beta chain: trpB.
- L-Methionine <=> S-Adenosyl-L-methionine. Orthophosphate + Diphosphate + S-Adenosyl-L-methionine <=> ATP + L-Methionine + H2O (R00177, EC 2.5.1.6). Catalysed by S-adenosylmethionine synthetase: G4H71_20930.
- L-4-Hydroxyphenylglycine + L-Arginine + L-Serine <=> Nocardicin G. 5 ATP + 3 L-4-Hydroxyphenylglycine + L-Arginine + L-Serine + H2O <=> 5 AMP + 5 Diphosphate + Nocardicin G + L-4-Hydroxyphenylglycyl-L-arginine (R10880). Catalysed by MbtH protein: G4H71_06875.
- 6-Deoxydihydrokalafungin <=> Dihydrokalafungin. 6-Deoxydihydrokalafungin + Oxygen <=> Dihydrokalafungin + H2O (R06696). Catalysed by C-6 monooxygenase: G4H71_15880.
- delta-Carotene <=> alpha-Carotene (R06962, EC 5.5.1.19). Catalysed by lycopene beta-cyclase: G4H71_21175.
- Fe-coproporphyrin III <=> Heme. Fe-coproporphyrin III + 2 Hydrogen peroxide <=> Heme + 2 CO2 + 4 H2O (R11522, EC 1.3.98.5). Catalysed by hydrogen peroxide-dependent heme synthase: G4H71_20495.
- L-Arogenate <=> L-Phenylalanine. L-Arogenate <=> L-Phenylalanine + H2O + CO2 (R00691, EC 4.2.1.51). Catalysed by prephenate dehydratase: pheA.
- trans,trans-Farnesyl diphosphate <=> di-trans,poly-cis-Undecaprenyl diphosphate. trans,trans-Farnesyl diphosphate + 8 Isopentenyl diphosphate <=> di-trans,poly-cis-Undecaprenyl diphosphate + 8 Diphosphate (R06447, EC 2.5.1.31). Catalysed by undecaprenyl diphosphate synthase: G4H71_01520.
- Acyl-carrier protein + Malonyl-CoA <=> Malonyl-[acyl-carrier protein]. Malonyl-CoA + Acyl-carrier protein <=> CoA + Malonyl-[acyl-carrier protein] (R01626, EC 2.3.1.39). Catalysed by [acyl-carrier-protein] S-malonyltransferase: G4H71_01310.
- Links Long-chain acyl-[acyl-carrier protein] + Malonyl-[acyl-carrier protein] and Acyl-carrier protein + Long-chain 3-oxoacyl-[acyl-carrier protein]. Long-chain acyl-[acyl-carrier protein] + Malonyl-[acyl-carrier protein] <=> Long-chain 3-oxoacyl-[acyl-carrier protein] + CO2 + Acyl-carrier protein (R13258, EC 2.3.1.293). Catalysed by meromycolic acid 3-oxoacyl-[acyl-carrier protein] synthase I: G4H71_01320.
- Links Very-long-chain acyl-[acyl-carrier protein] + Malonyl-[acyl-carrier protein] and Acyl-carrier protein + Very-long-chain 3-oxoacyl-[acyl-carrier protein]. Very-long-chain acyl-[acyl-carrier protein] + Malonyl-[acyl-carrier protein] <=> Very-long-chain 3-oxoacyl-[acyl-carrier protein] + CO2 + Acyl-carrier protein (R13262, EC 2.3.1.293). Catalysed by meromycolic acid 3-oxoacyl-[acyl-carrier protein] synthase I: G4H71_01320.
- Ultra-long-chain mono-unsaturated acyl-[acyl-carrier protein] + Malonyl-[acyl-carrier protein] <=> Ultra-long-chain mono-unsaturated 3-oxo-fatty acyl-[acyl-carrier protein]. Ultra-long-chain mono-unsaturated acyl-[acyl-carrier protein] + Malonyl-[acyl-carrier protein] <=> Ultra-long-chain mono-unsaturated 3-oxo-fatty acyl-[acyl-carrier protein] + CO2 + Acyl-carrier protein (R13266, EC 2.3.1.293). Catalysed by meromycolic acid 3-oxoacyl-[acyl-carrier protein] synthase I: G4H71_01320.
- Ultra-long-chain mono-unsaturated 3-oxo-fatty acyl-[acyl-carrier protein] <=> Ultra-long-chain mono-unsaturated (3R)-3-hydroxyacyl-[acyl-carrier protein]. Ultra-long-chain mono-unsaturated (3R)-3-hydroxyacyl-[acyl-carrier protein] + NADP+ <=> Ultra-long-chain mono-unsaturated 3-oxo-fatty acyl-[acyl-carrier protein] + NADPH + H+ (R13267, EC 1.1.1.-). Catalysed by meromycolic acid 3-oxoacyl-[acyl-carrier protein] reductase: G4H71_21225.
- Ultra-long-chain mono-unsaturated (3R)-3-hydroxyacyl-[acyl-carrier protein] <=> Ultra-long-chain mono-unsaturated trans-2-enoyl-[acyl-carrier protein]. Ultra-long-chain mono-unsaturated (3R)-3-hydroxyacyl-[acyl-carrier protein] <=> Ultra-long-chain mono-unsaturated trans-2-enoyl-[acyl-carrier protein] + H2O (R13268, EC 4.2.1.-). Catalysed by meromycolic acid (3R)-3-hydroxyacyl-[acyl-carrier protein] dehydratase HadA: G4H71_15970; meromycolic acid (3R)-3-hydroxyacyl-[acyl-carrier protein] dehydratase HadB: hadB (G4H71_15975).
- Ultra-long-chain mono-unsaturated trans-2-enoyl-[acyl-carrier protein] <=> Ultra-long-chain mono-unsaturated acyl-[acyl-carrier protein]. Ultra-long-chain mono-unsaturated acyl-[acyl-carrier protein] + NAD+ <=> Ultra-long-chain mono-unsaturated trans-2-enoyl-[acyl-carrier protein] + NADH + H+ (R13269, EC 1.3.1.118). Catalysed by meromycolic acid enoyl-[acyl-carrier protein] reductase: fabI (G4H71_21230).
- Ultra-long-chain di-unsaturated 3-oxo-fatty acyl-[acyl-carrier protein] <=> Ultra-long-chain di-unsaturated (3R)-3-hydroxyacyl-[acyl-carrier protein]. Ultra-long-chain di-unsaturated (3R)-3-hydroxyacyl-[acyl-carrier protein] + NADP+ <=> Ultra-long-chain di-unsaturated 3-oxo-fatty acyl-[acyl-carrier protein] + NADPH + H+ (R13271, EC 1.1.1.-). Catalysed by meromycolic acid 3-oxoacyl-[acyl-carrier protein] reductase: G4H71_21225.
- Ultra-long-chain di-unsaturated (3R)-3-hydroxyacyl-[acyl-carrier protein] <=> Ultra-long-chain di-unsaturated trans-2-enoyl-[acyl-carrier protein]. Ultra-long-chain di-unsaturated (3R)-3-hydroxyacyl-[acyl-carrier protein] <=> Ultra-long-chain di-unsaturated trans-2-enoyl-[acyl-carrier protein] + H2O (R13272, EC 4.2.1.-). Catalysed by meromycolic acid (3R)-3-hydroxyacyl-[acyl-carrier protein] dehydratase HadB: hadB.
- Ultra-long-chain di-unsaturated trans-2-enoyl-[acyl-carrier protein] <=> Ultra-long-chain di-unsaturated acyl-[acyl-carrier protein]. Ultra-long-chain di-unsaturated acyl-[acyl-carrier protein] + NAD+ <=> Ultra-long-chain di-unsaturated trans-2-enoyl-[acyl-carrier protein] + NADH + H+ (R13273, EC 1.3.1.118). Catalysed by meromycolic acid enoyl-[acyl-carrier protein] reductase: fabI.
- Acetyl-CoA <=> Malonyl-CoA. ATP + Acetyl-CoA + HCO3- <=> ADP + Orthophosphate + Malonyl-CoA (R00742, EC 6.4.1.2). Catalysed by acetyl-CoA carboxylase biotin carboxyl carrier protein: G4H71_17920; acetyl-CoA/propionyl-CoA/long-chain acyl-CoA carboxylase, biotin carboxylase, biotin carboxyl carrier protein: G4H71_17605; acetyl-CoA/propionyl-CoA carboxylase carboxyl transferase subunit: G4H71_01325.
- Acetaldehyde <=> Acetate. Acetaldehyde + NAD+ + H2O <=> Acetate + NADH + H+ (R00710, EC 1.2.1.3). Catalysed by aldehyde dehydrogenase (NAD+): G4H71_12775.
- Acetate <=> Acetyl-CoA. ATP + Acetate + CoA <=> AMP + Diphosphate + Acetyl-CoA (R00235, EC 6.2.1.1). Catalysed by acetyl-CoA synthetase: acs (G4H71_08145), G4H71_19280.
- Propanoyl-CoA + Acetyl-CoA <=> 2-Methylacetoacetyl-CoA. Propanoyl-CoA + Acetyl-CoA <=> CoA + 2-Methylacetoacetyl-CoA (R00927, EC 2.3.1.16). Catalysed by acetyl-CoA acyltransferase: G4H71_04545, G4H71_07050, G4H71_07275, G4H71_12110, G4H71_12300, G4H71_13975, G4H71_20460.
- cis-beta-D-Glucosyl-2-hydroxycinnamate <=> cis-2-Hydroxycinnamate. cis-beta-D-Glucosyl-2-hydroxycinnamate + H2O <=> cis-2-Hydroxycinnamate + D-Glucose (R04998, EC 3.2.1.21). Catalysed by beta-glucosidase: G4H71_07655; beta-glucosidase: G4H71_11590.
- Acetaldehyde <=> Acetate. Acetaldehyde + NADP+ + H2O <=> Acetate + NADPH + H+ (R00711, EC 1.2.1.-). Catalysed by aldehyde dehydrogenase: G4H71_16340.
- Malonyl-CoA <=> Dodecanoyl-[acyl-carrier protein]. Malonyl-CoA + Acetyl-CoA <=> Dodecanoyl-[acyl-carrier protein] (R11671). Catalysed by 3-oxoacyl-[acyl-carrier protein] reductase: G4H71_06315, G4H71_07285, G4H71_11990, fabG (G4H71_12175), G4H71_12860, G4H71_14960, G4H71_16125; [acyl-carrier-protein] S-malonyltransferase: G4H71_01310.
- Pyruvate <=> Phosphoenolpyruvate. ATP + Pyruvate <=> ADP + Phosphoenolpyruvate (R00200, EC 2.7.1.40). Catalysed by pyruvate kinase: pyk (G4H71_00455), G4H71_22160.
- Pyruvate <=> Acetyl-CoA. Pyruvate + CoA + NAD+ <=> Acetyl-CoA + CO2 + NADH + H+ (R00209, EC 1.2.1.104). Catalysed by pyruvate dehydrogenase E1 component: aceE (G4H71_01300); dihydrolipoyl dehydrogenase: lpdA; pyruvate dehydrogenase E2 component (dihydrolipoyllysine-residue acetyltransferase): sucB (G4H71_01140).
- Oxaloacetate <=> Phosphoenolpyruvate. GTP + Oxaloacetate <=> GDP + Phosphoenolpyruvate + CO2 (R00431, EC 4.1.1.32). Catalysed by phosphoenolpyruvate carboxykinase (GTP): G4H71_12730.
- Oxaloacetate <=> Phosphoenolpyruvate. ITP + Oxaloacetate <=> IDP + Phosphoenolpyruvate + CO2 (R00726, EC 4.1.1.32). Catalysed by phosphoenolpyruvate carboxykinase (GTP): G4H71_12730.
- Dopamine <=> 3,4-Dihydroxyphenylacetaldehyde. Dopamine + H2O + Oxygen <=> 3,4-Dihydroxyphenylacetaldehyde + Ammonia + Hydrogen peroxide (R04300, EC 1.4.3.4). Catalysed by monoamine oxidase: G4H71_02430, G4H71_05685, G4H71_15780.
- L-Tyrosine <=> 3-(4-Hydroxyphenyl)pyruvate. L-Tyrosine + 2-Oxoglutarate <=> 3-(4-Hydroxyphenyl)pyruvate + L-Glutamate (R00734, EC 2.6.1.9). Catalysed by histidinol-phosphate aminotransferase: G4H71_00565, G4H71_01255, hisC.
- all-trans-Neurosporene <=> beta-Zeacarotene (R04801, EC 5.5.1.19). Catalysed by lycopene beta-cyclase: G4H71_21175.
- Isopentenyl diphosphate + Geranyl diphosphate <=> 2-cis,6-trans-Farnesyl diphosphate. Geranyl diphosphate + Isopentenyl diphosphate <=> 2-cis,6-trans-Farnesyl diphosphate + Diphosphate (R08528, EC 2.5.1.68). Catalysed by short-chain Z-isoprenyl diphosphate synthase: G4H71_04280.
- Dimethylallyl diphosphate <=> tRNA containing 6-isopentenyladenosine. Dimethylallyl diphosphate + tRNA adenine <=> Diphosphate + tRNA containing 6-isopentenyladenosine (R01122, EC 2.5.1.75). Catalysed by tRNA dimethylallyltransferase: miaA (G4H71_19725).
- Dimethylallyl diphosphate <=> 1-Hydroxy-2-methyl-2-butenyl 4-diphosphate. Dimethylallyl diphosphate + 2 Oxidized ferredoxin + H2O <=> 1-Hydroxy-2-methyl-2-butenyl 4-diphosphate + 2 Reduced ferredoxin + 2 H+ (R08210, EC 1.17.7.4). Catalysed by 4-hydroxy-3-methylbut-2-en-1-yl diphosphate reductase: G4H71_04030.
- Menaquinone <=> Menaquinol. Menaquinone + H+ + NADH <=> Menaquinol + NAD+ (R02964, EC 1.6.5.2). Catalysed by NAD(P)H dehydrogenase (quinone): G4H71_06580; NAD(P)H dehydrogenase (quinone): G4H71_11705; NAD(P)H dehydrogenase (quinone): G4H71_09510.
- (2S,3S)-2,3-Dihydro-2,3-dihydroxybenzoate <=> 2,3-Dihydroxybenzoate. (2S,3S)-2,3-Dihydro-2,3-dihydroxybenzoate + NAD+ <=> 2,3-Dihydroxybenzoate + NADH + H+ (R01505, EC 1.3.1.28). Catalysed by 2,3-dihydro-2,3-dihydroxybenzoate dehydrogenase: G4H71_04200.
- 2,3-Dihydroxybenzoate <=> Enterochelin. 6 ATP + 3 2,3-Dihydroxybenzoate + 3 L-Serine <=> Enterochelin + 6 AMP + 6 Diphosphate (R07644, EC 6.3.2.14). Catalysed by enterobactin synthetase component D / holo-[acyl-carrier protein] synthase: G4H71_19450; 2,3-dihydroxybenzoate---[aryl-carrier protein] ligase: G4H71_04205.
- Phylloquinol <=> Phylloquinone. Phylloquinone + NADH + H+ <=> Phylloquinol + NAD+ (R03816, EC 1.6.5.2). Catalysed by NAD(P)H dehydrogenase (quinone): G4H71_06580; NAD(P)H dehydrogenase (quinone): G4H71_11705; NAD(P)H dehydrogenase (quinone): G4H71_09510.
- L-Valine <=> 3-Methyl-2-oxobutanoic acid. L-Valine + Pyruvate <=> 3-Methyl-2-oxobutanoic acid + L-Alanine (R01215, EC 2.6.1.66). Catalysed by alanine-synthesizing transaminase: G4H71_13550.
- 2-Oxoglutarate <=> Succinyl-CoA. 2-Oxoglutarate + CoA + NAD+ <=> Succinyl-CoA + CO2 + NADH + H+ (R08549, EC 1.2.1.105). Catalysed by dihydrolipoyl dehydrogenase: lpdA; multifunctional 2-oxoglutarate metabolism enzyme: G4H71_03535.
- L-Glutamate <=> 2-Oxoglutarate. 2 L-Glutamate + NADP+ <=> L-Glutamine + 2-Oxoglutarate + NADPH + H+ (R00114, EC 1.4.1.13). Catalysed by glutamate synthase (NADPH) large chain: gltB (G4H71_00465), G4H71_02955, gltB (G4H71_09625); glutamate synthase (NADPH) small chain: G4H71_00460, G4H71_09620.
- L-Glutamate <=> L-Glutamyl 5-phosphate. ATP + L-Glutamate <=> ADP + L-Glutamyl 5-phosphate (R00239, EC 2.7.2.11). Catalysed by glutamate 5-kinase: G4H71_01835.
- L-Glutamate <=> N-Acetyl-L-glutamate. Acetyl-CoA + L-Glutamate <=> CoA + N-Acetyl-L-glutamate (R00259, EC 2.3.1.1). Catalysed by amino-acid N-acetyltransferase: G4H71_19605; glutamate N-acetyltransferase / amino-acid N-acetyltransferase: argJ (G4H71_00070); N-acetylglutamate synthase: G4H71_14720.
- L-Glutamate + L-Aspartate 4-semialdehyde <=> 2-Oxoglutarate + L-2,4-Diaminobutanoate (R06977, EC 2.6.1.76). Catalysed by diaminobutyrate-2-oxoglutarate transaminase: ectB (G4H71_01815).
- Uroporphyrinogen I <=> Coproporphyrinogen I. Uroporphyrinogen I <=> Coproporphyrinogen I + 4 CO2 (R04972, EC 4.1.1.37). Catalysed by uroporphyrinogen decarboxylase: hemE.
- Coproporphyrinogen III <=> Coproporphyrin III. Coproporphyrinogen III + 3 Oxygen <=> Coproporphyrin III + 3 Hydrogen peroxide (R04178, EC 1.3.3.15). Catalysed by protoporphyrinogen/coproporphyrinogen III oxidase: G4H71_20490.
- Protoporphyrin <=> Magnesium protoporphyrin. ATP + Protoporphyrin + Magnesium cation + H2O <=> ADP + Orthophosphate + Magnesium protoporphyrin + 2 H+ (R03877, EC 6.6.1.1). Catalysed by magnesium chelatase subunit D: G4H71_00130, G4H71_19335; magnesium chelatase subunit I: G4H71_00125, G4H71_05355.
- Heme <=> Heme O. Heme + H2O + trans,trans-Farnesyl diphosphate <=> Heme O + Diphosphate (R07411, EC 2.5.1.141). Catalysed by heme o synthase: G4H71_21075.
- Heme O <=> Heme A. Heme O + H2O + 2 Acceptor <=> Heme A + 2 Reduced acceptor (R07412, EC 1.17.99.9). Catalysed by heme a synthase: G4H71_21090.
- 3-Phospho-D-glycerate <=> 3-Phospho-D-glyceroyl phosphate. ATP + 3-Phospho-D-glycerate <=> ADP + 3-Phospho-D-glyceroyl phosphate (R01512, EC 2.7.2.3). Catalysed by phosphoglycerate kinase: G4H71_21025.
- 3-Phospho-D-glycerate <=> 3-Phosphonooxypyruvate. 3-Phospho-D-glycerate + NAD+ <=> 3-Phosphonooxypyruvate + NADH + H+ (R01513, EC 1.1.1.95). Catalysed by D-3-phosphoglycerate dehydrogenase / 2-oxoglutarate reductase: G4H71_18765.
- L-Serine <=> Pyruvate. L-Serine <=> Pyruvate + Ammonia (R00220, EC 4.3.1.19). Catalysed by threonine dehydratase: ilvA (G4H71_00745), G4H71_04345.
- L-Serine <=> O-Phospho-L-serine. O-Phospho-L-serine + H2O <=> L-Serine + Orthophosphate (R00582, EC 3.1.3.3). Catalysed by phosphoserine phosphatase: serB (G4H71_18560).
- O-Phospho-L-serine <=> 3-Phosphonooxypyruvate. O-Phospho-L-serine + 2-Oxoglutarate <=> 3-Phosphonooxypyruvate + L-Glutamate (R04173, EC 2.6.1.52). Catalysed by phosphoserine aminotransferase: G4H71_05960.
- L-Serine <=> L-Cysteine. L-Serine + Hydrogen sulfide <=> L-Cysteine + H2O (R00891, EC 4.2.1.22). Catalysed by cystathionine beta-synthase: G4H71_04360.
- L-Serine <=> L-Cystathionine. L-Serine + L-Homocysteine <=> L-Cystathionine + H2O (R01290, EC 4.2.1.22). Catalysed by cystathionine beta-synthase: G4H71_04360.
- L-Cystathionine <=> L-Cysteine. L-Cystathionine + H2O <=> L-Cysteine + Ammonia + 2-Oxobutanoate (R01001, EC 4.4.1.1). Catalysed by cystathionine gamma-lyase: G4H71_18850.
- L-Homocysteine <=> L-Methionine. 5-Methyltetrahydrofolate + L-Homocysteine <=> Tetrahydrofolate + L-Methionine (R00946, EC 2.1.1.13). Catalysed by 5-methyltetrahydrofolate--homocysteine methyltransferase: metH (G4H71_21915).
- 2-(2'-Methylthio)ethylmalic acid <=> 3-(2'-Methylthio)ethylmalic acid (R08620, EC 4.2.1.170). Catalysed by 3-isopropylmalate/(R)-2-methylmalate dehydratase large subunit: leuC.
- 2-Oxo-5-methylthiopentanoic acid <=> Homomethionine. 2-Oxo-5-methylthiopentanoic acid + L-Amino acid <=> Homomethionine + 2-Oxo acid (R08622, EC 2.6.1.-). Catalysed by branched-chain amino acid aminotransferase: G4H71_01120, G4H71_13960.
- L-Homocysteine <=> L-Methionine. 5-Methyltetrahydropteroyltri-L-glutamate + L-Homocysteine <=> Tetrahydropteroyltri-L-glutamate + L-Methionine (R04405, EC 2.1.1.14). Catalysed by 5-methyltetrahydropteroyltriglutamate--homocysteine methyltransferase: metE (G4H71_06265), metE (G4H71_15075).
- D-Glycerate <=> 2-Phospho-D-glycerate. D-Glycerate + ATP <=> 2-Phospho-D-glycerate + ADP (R08572, EC 2.7.1.165). Catalysed by glycerate 2-kinase: G4H71_01100.
- 2-Phospho-D-glycerate <=> Phosphoenolpyruvate. 2-Phospho-D-glycerate <=> Phosphoenolpyruvate + H2O (R00658, EC 4.2.1.11). Catalysed by enolase 1/2/3: eno (G4H71_04690).
- 2-Phospho-D-glycerate <=> 3-Phospho-D-glycerate (R01518, EC 5.4.2.11). Catalysed by 2,3-bisphosphoglycerate-dependent phosphoglycerate mutase: G4H71_15545.
- Ammonia <=> L-Glutamine. L-Glutamine + H2O <=> L-Glutamate + Ammonia (R00256, EC 3.5.1.2, 6.3.5.5). Catalysed by glutaminase: G4H71_05600, glsA (G4H71_09730), glsA (G4H71_20125); carbamoyl-phosphate synthase large subunit: carB; carbamoyl-phosphate synthase small subunit: carA; phosphoribosylformylglycinamidine synthase subunit PurQ / glutaminase: purQ (G4H71_06645).
- L-Proline <=> (S)-1-Pyrroline-5-carboxylate. L-Proline + NAD+ <=> (S)-1-Pyrroline-5-carboxylate + NADH + H+ (R01248, EC 1.5.1.2). Catalysed by pyrroline-5-carboxylate reductase: G4H71_15600.
- L-Proline <=> (S)-1-Pyrroline-5-carboxylate. L-Proline + NADP+ <=> (S)-1-Pyrroline-5-carboxylate + NADPH + H+ (R01251, EC 1.5.1.2). Catalysed by pyrroline-5-carboxylate reductase: G4H71_15600.
- L-Proline <=> (S)-1-Pyrroline-5-carboxylate. L-Proline + Quinone <=> (S)-1-Pyrroline-5-carboxylate + Hydroquinone (R01253, EC 1.5.5.2). Catalysed by proline dehydrogenase: G4H71_03790.
- ATP + Glycerol <=> ADP + sn-Glycerol 3-phosphate (R00847, EC 2.7.1.30). Catalysed by glycerol kinase: glpK (G4H71_11365), glpK (G4H71_11375), glpK (G4H71_17540).
- Links sn-Glycerol 3-phosphate and Glycerol. sn-Glycerol 3-phosphate + H2O <=> Glycerol + Orthophosphate (R00841, EC 3.1.3.21). Catalysed by glycerol-1-phosphatase: G4H71_22305.
- Links 1-Acylglycerol and Glycerol. 1-Acylglycerol + H2O <=> Glycerol + Fatty acid (R01351, EC 3.1.1.23). Catalysed by acylglycerol lipase: G4H71_11860.
- Links D-Glyceraldehyde and D-Glycerate. D-Glyceraldehyde + NAD+ + H2O <=> D-Glycerate + NADH + H+ (R01752, EC 1.2.1.3). Catalysed by aldehyde dehydrogenase (NAD+): G4H71_12775.
- CDP-diacylglycerol <=> Phosphatidylserine. CDP-diacylglycerol + L-Serine <=> CMP + Phosphatidylserine (R01800, EC 2.7.8.8). Catalysed by CDP-diacylglycerol---serine O-phosphatidyltransferase: pssA (G4H71_14805).
- Phosphatidylserine <=> Phosphatidylethanolamine. Phosphatidylserine <=> Phosphatidylethanolamine + CO2 (R02055, EC 4.1.1.65). Catalysed by phosphatidylserine decarboxylase: G4H71_14810.
- Phosphatidate <=> CDP-diacylglycerol. CTP + Phosphatidate <=> Diphosphate + CDP-diacylglycerol (R01799, EC 2.7.7.41). Catalysed by phosphatidate cytidylyltransferase: G4H71_19215.
- Phosphatidate <=> 1-Acyl-sn-glycerol 3-phosphate. Phosphatidate + CoA <=> 1-Acyl-sn-glycerol 3-phosphate + Acyl-CoA (R02241, EC 2.3.1.51). Catalysed by 1-acyl-sn-glycerol-3-phosphate acyltransferase: G4H71_00980.
- 1,2-Diacyl-sn-glycerol <=> Phosphatidate. ATP + 1,2-Diacyl-sn-glycerol <=> ADP + Phosphatidate (R02240, EC 2.7.1.107). Catalysed by diacylglycerol kinase (ATP): G4H71_09390.
